One subsystem of Prevotella_stercorea_DSM_18206 (opencobra/cobratoolbox), a genome-scale metabolic model of Leyella stercorea DSM 18206: 5 reactions and 6 genes.

reaction | equation | compartment | EC | gene rule | PMID
hydroxymethylpyrimidine kinase (ATP) | 4-Amino-5-hydroxymethyl-2-methylpyrimidine + ATP → 4-Amino-2-methyl-5-phosphomethylpyrimidine + ADP + H+ | cytosol | 2.7.1.49 | g.23116.CDS.1498 | -
phosphomethylpyrimidine kinase | 4-Amino-2-methyl-5-phosphomethylpyrimidine + ATP → 2-Methyl-4-amino-5-hydroxymethylpyrimidine diphosphate + ADP | cytosol | 2.7.4.7 | g.23116.CDS.1498 | -
thiamine-phosphate diphosphorylase | 2-Methyl-4-amino-5-hydroxymethylpyrimidine diphosphate + 4-Methyl-5-(2-phosphoethyl)-thiazole + H+ → Diphosphate + Thiamin monophosphate | cytosol | 2.5.1.3 | g.23116.CDS.1559 or g.23116.CDS.1312 or g.23116.CDS.1131 | -
thiamine-phosphate kinase | ATP + Thiamin monophosphate → ADP + Thiamine diphosphate | cytosol | 2.7.4.16 | g.23116.CDS.331 | -
Thiamin Pyrophosphokinase (Ec 2.7.6.2) | ATP + Thiamin → AMP + H+ + Thiamine diphosphate | cytosol | 2.7.6.2 | g.23116.CDS.1319 | -

Subsystem: Thiamine metabolism